Leptolyngbya_sp.O-77 (paromita98/RECONSTRUCTION-OF-GENOME-SCALE-METABOLIC-MODEL): dTMP de novo biosynthesis (mitochondrial)
Organism: an organism or community that the file does not name
8 reactions and 2 genes.

reaction | equation | compartment | EC | gene rule | PMID
5,6,7,8-Tetrahydrofolate:NAD+ oxidoreductase | NAD + Tetrahydrofolate <-> H+ + NADH + Dihydrofolate | cytosol | 1.5.1.3, 1.5.1.4 | NZ_AP017367_1_1854029_1852440 | -
5,6,7,8-Tetrahydrofolate:NADP+ oxidoreductase | NADP + Tetrahydrofolate <-> H+ + NADPH + Dihydrofolate | cytosol | 1.5.1.3, 1.5.1.4 | NZ_AP017367_1_1854029_1852440 | -
Dihydrofolate:NAD+ oxidoreductase | NAD + Dihydrofolate <-> H+ + NADH + Folate | cytosol | 1.5.1.3, 1.5.1.4 | NZ_AP017367_1_1854029_1852440 | -
Dihydrofolate:NADP+ oxidoreductase | H+ + NADPH + Folate -> NADP + Dihydrofolate | cytosol | 1.5.1.3, 1.5.1.4 | NZ_AP017367_1_1854029_1852440 | -
5,6,7,8-tetrahydrofolate:NADP+ oxidoreductase | 2 H+ + 2 NADPH + Folate -> 2 NADP + Tetrahydrofolate | cytosol | 1.5.1.3, 1.5.1.4 | NZ_AP017367_1_1854029_1852440 | -
5,10-Methylenetetrahydrofolate:glycine hydroxymethyltransferase | H2O + Glycine + 5-10-Methylenetetrahydrofolate <-> L-Serine + Tetrahydrofolate | cytosol | 2.1.2.1 | NZ_AP017367_1_1341580_1342857 | -
5,10-methylenetetrahydromethanopterin:glycine hydroxymethyltransferase | L-Serine + H4MPT -> H2O + Glycine + 5,10-Methylenetetrahydromethanopterin | cytosol | 2.1.2.1 | NZ_AP017367_1_1341580_1342857 | - Closed in the default model.
5,6,7,8-Tetrahydrofolate:NAD+ oxidoreductase | 2 H+ + 2 NADH + Folate -> 2 NAD + Tetrahydrofolate | cytosol | 1.5.1.3, 1.5.1.4 | NZ_AP017367_1_1854029_1852440 | -

Genes: NZ_AP017367_1_1854029_1852440, NZ_AP017367_1_1341580_1342857